AGORA2 Lactobacillus paracasei subsp paracasei ATCC 25302: Transport, extracellular (part 1 of 2)
Organism: Lactobacillus paracasei subsp paracasei ATCC 25302
163 reactions and 164 genes.
Reactions are grouped by the subsystem they have in other AGORA2 strains.

- 4-Aminobenzoate [extracellular] + H+ [extracellular] -> 4-Aminobenzoate [cytoplasm] + H+ [cytoplasm]. 4-aminobenzoic acid transport via proton symport, no gene assigned.
- 4-Aminobutanoate [extracellular] + H+ [extracellular] <-> 4-Aminobutanoate [cytoplasm] + H+ [cytoplasm]. Transport of 4-Aminobutyrate  via Proton Symport, Reversible, no gene assigned.
- Acetaldehyde [extracellular] <-> Acetaldehyde [cytoplasm]. Acetaldehyde Reversible Transport, no gene assigned.
- Acetate [extracellular] <-> Acetate [cytoplasm]. acetate transporter, no gene assigned.
- Adenosylcobalamin [extracellular] + ATP [cytoplasm] + H2O [cytoplasm] -> Adenosylcobalamin [cytoplasm] + ADP [cytoplasm] + H+ [cytoplasm] + phosphate [cytoplasm]. Adenosylcobalamin transport via ABC system, encoded by 525337.3.1506_58.peg.
- L-alanyl-L-aspartate [extracellular] + ATP [cytoplasm] + H2O [cytoplasm] -> ADP [cytoplasm] + L-alanyl-L-aspartate [cytoplasm] + H+ [cytoplasm] + phosphate [cytoplasm]. L-alanyl-L-aspartate transport via ABC system, encoded by 525337.3.peg.1144 or (525337.3.peg.1365 and 525337.3.peg.1367 and 525337.3.peg.1368 and 525337.3.peg.1369) or 525337.3.peg.2027 or (525337.3.peg.2294 and 525337.3.peg.2296 and 525337.3.peg.2298 and 525337.3.peg.2299) or 525337.3.peg.256 or 525337.3.peg.2658 or (525337.3.peg.879 and 525337.3.peg.880 and 525337.3.peg.882 and 525337.3.peg.883).
- L-alanyl-L-glutamine [extracellular] + ATP [cytoplasm] + H2O [cytoplasm] -> ADP [cytoplasm] + L-alanyl-L-glutamine [cytoplasm] + H+ [cytoplasm] + phosphate [cytoplasm]. L-alanyl-L-glutamine transport via ABC system, encoded by 525337.3.peg.1144 or (525337.3.peg.1365 and 525337.3.peg.1367 and 525337.3.peg.1368 and 525337.3.peg.1369) or 525337.3.peg.2027 or (525337.3.peg.2294 and 525337.3.peg.2296 and 525337.3.peg.2298 and 525337.3.peg.2299) or 525337.3.peg.256 or 525337.3.peg.2658 or (525337.3.peg.879 and 525337.3.peg.880 and 525337.3.peg.882 and 525337.3.peg.883).
- L-alanyl-L-glutamate [extracellular] + ATP [cytoplasm] + H2O [cytoplasm] -> ADP [cytoplasm] + L-alanyl-L-glutamate [cytoplasm] + H+ [cytoplasm] + phosphate [cytoplasm]. L-alanyl-L-glutamate transport via ABC system, encoded by 525337.3.peg.1144 or (525337.3.peg.1365 and 525337.3.peg.1367 and 525337.3.peg.1368 and 525337.3.peg.1369) or 525337.3.peg.2027 or (525337.3.peg.2294 and 525337.3.peg.2296 and 525337.3.peg.2298 and 525337.3.peg.2299) or 525337.3.peg.256 or 525337.3.peg.2658 or (525337.3.peg.879 and 525337.3.peg.880 and 525337.3.peg.882 and 525337.3.peg.883).
- L-alanylglycine [extracellular] + ATP [cytoplasm] + H2O [cytoplasm] -> ADP [cytoplasm] + L-alanylglycine [cytoplasm] + H+ [cytoplasm] + phosphate [cytoplasm]. L-alanylglycine transport via ABC system, encoded by 525337.3.peg.1144 or (525337.3.peg.1365 and 525337.3.peg.1367 and 525337.3.peg.1368 and 525337.3.peg.1369) or 525337.3.peg.2027 or (525337.3.peg.2294 and 525337.3.peg.2296 and 525337.3.peg.2298 and 525337.3.peg.2299) or 525337.3.peg.256 or 525337.3.peg.2658 or (525337.3.peg.879 and 525337.3.peg.880 and 525337.3.peg.882 and 525337.3.peg.883).
- L-alanyl-L-histidine [extracellular] + ATP [cytoplasm] + H2O [cytoplasm] -> ADP [cytoplasm] + L-alanyl-L-histidine [cytoplasm] + H+ [cytoplasm] + phosphate [cytoplasm]. L-alanyl-L-histidine transport via ABC system, encoded by 525337.3.peg.1144 or (525337.3.peg.1365 and 525337.3.peg.1367 and 525337.3.peg.1368 and 525337.3.peg.1369) or 525337.3.peg.2027 or (525337.3.peg.2294 and 525337.3.peg.2296 and 525337.3.peg.2298 and 525337.3.peg.2299) or 525337.3.peg.256 or 525337.3.peg.2658 or (525337.3.peg.879 and 525337.3.peg.880 and 525337.3.peg.882 and 525337.3.peg.883).
- L-alanyl-L-leucine [extracellular] + ATP [cytoplasm] + H2O [cytoplasm] -> ADP [cytoplasm] + L-alanyl-L-leucine [cytoplasm] + H+ [cytoplasm] + phosphate [cytoplasm]. L-alanyl-L-leucine transport via ABC system, encoded by 525337.3.peg.1144 or (525337.3.peg.1365 and 525337.3.peg.1367 and 525337.3.peg.1368 and 525337.3.peg.1369) or 525337.3.peg.2027 or (525337.3.peg.2294 and 525337.3.peg.2296 and 525337.3.peg.2298 and 525337.3.peg.2299) or 525337.3.peg.256 or 525337.3.peg.2658 or (525337.3.peg.879 and 525337.3.peg.880 and 525337.3.peg.882 and 525337.3.peg.883).
- L-alanine [extracellular] <-> L-alanine [cytoplasm]. Transport of Alanine via Pat4, encoded by 525337.3.418.peg.
- L-alanyl-L-threonine [extracellular] + ATP [cytoplasm] + H2O [cytoplasm] -> ADP [cytoplasm] + L-alanyl-L-threonine [cytoplasm] + H+ [cytoplasm] + phosphate [cytoplasm]. L-alanyl-L-threonine transport via ABC system, encoded by 525337.3.peg.1144 or (525337.3.peg.1365 and 525337.3.peg.1367 and 525337.3.peg.1368 and 525337.3.peg.1369) or 525337.3.peg.2027 or (525337.3.peg.2294 and 525337.3.peg.2296 and 525337.3.peg.2298 and 525337.3.peg.2299) or 525337.3.peg.256 or 525337.3.peg.2658 or (525337.3.peg.879 and 525337.3.peg.880 and 525337.3.peg.882 and 525337.3.peg.883).
- Arbutin [extracellular] + Phosphoenolpyruvate [cytoplasm] -> Arbutin 6-phosphate [cytoplasm] + Pyruvate [cytoplasm]. arbutin transport via PEP:Pyr PTS, encoded by (525337.3.peg.1598 and 525337.3.peg.734) or (525337.3.peg.353 and 525337.3.peg.734).
- L-arabinose [extracellular] + ATP [cytoplasm] + H2O [cytoplasm] -> ADP [cytoplasm] + L-arabinose [cytoplasm] + H+ [cytoplasm] + phosphate [cytoplasm]. L-arabinose transport via ABC system (EC 3.6.3.17), encoded by 525337.3.peg.460 or 525337.3.peg.468.
- L-arginine [extracellular] + ATP [cytoplasm] + H2O [cytoplasm] -> ADP [cytoplasm] + L-arginine [cytoplasm] + H+ [cytoplasm] + phosphate [cytoplasm]. L-arginine transport via ABC system (EC 3.6.3.21), encoded by 525337.3.124_30.peg or 525337.3.1990_30.peg.
- Arsenobetaine [extracellular] + ATP [cytoplasm] + H2O [cytoplasm] -> ADP [cytoplasm] + Arsenobetaine [cytoplasm] + H+ [cytoplasm] + phosphate [cytoplasm]. arsenobetaine transport in via ABC system, encoded by 525337.3.peg.1293 and 525337.3.peg.1294 and 525337.3.peg.1295.
- L-asparagine [extracellular] + H+ [extracellular] <-> L-asparagine [cytoplasm] + H+ [cytoplasm]. L-asparagine reversible transport via proton symport, no gene assigned.
- arsenite [extracellular] <-> arsenite [cytoplasm]. arsenite transport via diffusion, encoded by 525337.3.peg.2030.
- arsenate [extracellular] <-> arsenate [cytoplasm]. Arsenate transport via permease, encoded by 525337.3.peg.2030.
- L-aspartate [extracellular] + H+ [extracellular] <-> L-aspartate [cytoplasm] + H+ [cytoplasm]. L-aspartate reversible transport via proton symport, no gene assigned.
- ATP [cytoplasm] + Biotin [extracellular] + H2O [cytoplasm] -> ADP [cytoplasm] + Biotin [cytoplasm] + H+ [cytoplasm] + phosphate [cytoplasm]. Biotin transport via ABC system, encoded by 525337.3.1572_16.peg.
- ATP [cytoplasm] + butanesulfonate [extracellular] + H2O [cytoplasm] -> ADP [cytoplasm] + butanesulfonate [cytoplasm] + H+ [cytoplasm] + phosphate [cytoplasm]. butanesulfonate transport via ABC system, encoded by 525337.3.peg.1261 and 525337.3.peg.1262.
- ATP [cytoplasm] + calcium(2+) [extracellular] + H2O [cytoplasm] -> ADP [cytoplasm] + calcium(2+) [cytoplasm] + H+ [cytoplasm] + phosphate [cytoplasm]. calcium transport via ABC system (EC 3.6.3, 3.6.3.8), no gene assigned.
- ATP [cytoplasm] + Cadmium [cytoplasm] + H2O [cytoplasm] -> ADP [cytoplasm] + Cadmium [extracellular] + H+ [cytoplasm] + phosphate [cytoplasm]. cadmium transport out via ABC system (EC 3.6.3.3, 3.6.3.46), encoded by 525337.3.peg.1751 or 525337.3.peg.2025 or 525337.3.peg.749.
- Cadmium [cytoplasm] + H+ [extracellular] + potassium [extracellular] <-> Cadmium [extracellular] + H+ [cytoplasm] + potassium [cytoplasm]. cadmium transport out via antiport, reversible, encoded by 525337.3.peg.1911.
- potassium [extracellular] <-> potassium [cytoplasm]. potassium transport via uniport reversible (facilitated diffusion), no gene assigned.
- H+ [extracellular] + potassium [extracellular] + Zinc [cytoplasm] <-> H+ [cytoplasm] + potassium [cytoplasm] + Zinc [extracellular]. Zinc transport out via antiport, encoded by 525337.3.peg.1911.
- ATP [cytoplasm] + H2O [cytoplasm] + Zinc [extracellular] -> ADP [cytoplasm] + H+ [cytoplasm] + phosphate [cytoplasm] + Zinc [cytoplasm]. zinc transport via ABC system (EC 3.6.3.5), encoded by (525337.3.peg.1384 and 525337.3.peg.2716 and 525337.3.peg.2717) or (525337.3.peg.1389 and 525337.3.peg.2716 and 525337.3.peg.2717).
- cellobiose [extracellular] + Phosphoenolpyruvate [cytoplasm] -> 6-Phospho-beta-D-glucosyl-(1,4)-D-glucose [cytoplasm] + Pyruvate [cytoplasm]. cellobiose transport via PEPPyr PTS, encoded by (525337.3.peg.1138 and 525337.3.peg.1140 and 525337.3.peg.2007 and 525337.3.peg.2008 and 525337.3.peg.2010) or (525337.3.peg.1252 and 525337.3.peg.1253 and 525337.3.peg.1255) or (525337.3.peg.1354 and 525337.3.peg.1358) or (525337.3.peg.1544 and 525337.3.peg.1829) or (525337.3.peg.1834 and 525337.3.peg.1835) or 525337.3.peg.374 or (525337.3.peg.713 and 525337.3.peg.714 and 525337.3.peg.715).
- ATP [cytoplasm] + L-cysteinylglycine [extracellular] + H2O [cytoplasm] -> ADP [cytoplasm] + L-cysteinylglycine [cytoplasm] + H+ [cytoplasm] + phosphate [cytoplasm]. L-cysteinylglycine transport via ABC system, encoded by 525337.3.peg.1144 or (525337.3.peg.1365 and 525337.3.peg.1367 and 525337.3.peg.1368 and 525337.3.peg.1369) or 525337.3.peg.2027 or (525337.3.peg.2294 and 525337.3.peg.2296 and 525337.3.peg.2298 and 525337.3.peg.2299) or 525337.3.peg.256 or 525337.3.peg.2658 or (525337.3.peg.879 and 525337.3.peg.880 and 525337.3.peg.882 and 525337.3.peg.883).
- ATP [cytoplasm] + Choline [extracellular] + H2O [cytoplasm] -> ADP [cytoplasm] + Choline [cytoplasm] + H+ [cytoplasm] + phosphate [cytoplasm]. choline transport via ABC system, encoded by 525337.3.peg.1622 and 525337.3.peg.1623 and 525337.3.peg.1624 and 525337.3.peg.1625.
- ATP [cytoplasm] + Choline sulfate [extracellular] + H2O [cytoplasm] -> ADP [cytoplasm] + Choline sulfate [cytoplasm] + H+ [cytoplasm] + phosphate [cytoplasm]. Choline ABC transport, encoded by 525337.3.peg.1622 and 525337.3.peg.1623 and 525337.3.peg.1624 and 525337.3.peg.1625.
- CO2 [extracellular] <-> CO2 [cytoplasm]. CO2 Transporter via Diffusion, no gene assigned.
- Co2+ [cytoplasm] <-> Co2+ [extracellular]. cobalt transport in/out via permease (no H+), encoded by 525337.3.peg.1642 or 525337.3.peg.2456 or 525337.3.peg.562.
- ATP [cytoplasm] + L-Carnitine [extracellular] + H2O [cytoplasm] -> ADP [cytoplasm] + L-Carnitine [cytoplasm] + H+ [cytoplasm] + phosphate [cytoplasm]. L-carnitine transport via ABC system, encoded by 525337.3.peg.1622 and 525337.3.peg.1623 and 525337.3.peg.1624 and 525337.3.peg.1625.
- ATP [cytoplasm] + crotonobetaine [extracellular] + H2O [cytoplasm] -> ADP [cytoplasm] + crotonobetaine [cytoplasm] + H+ [cytoplasm] + phosphate [cytoplasm]. Crotono-betaine ABC transport, encoded by 525337.3.peg.1293 and 525337.3.peg.1294 and 525337.3.peg.1295.
- L-cysteine [extracellular] + H+ [extracellular] <-> L-cysteine [cytoplasm] + H+ [cytoplasm]. L-cysteine reversible transport via proton symport, no gene assigned.
- D-alanine [extracellular] + H+ [extracellular] <-> D-alanine [cytoplasm] + H+ [cytoplasm]. D-Alanine Transport via Proton Symport, encoded by 525337.3.peg.418 or 525337.3.peg.418.
- ATP [cytoplasm] + Dextrin [extracellular] + H2O [cytoplasm] -> ADP [cytoplasm] + Dextrin [cytoplasm] + H+ [cytoplasm] + phosphate [cytoplasm]. Dextrin uptake via ABC transporter, no gene assigned.
- ATP [cytoplasm] + Gemcitabine [extracellular] + H2O [cytoplasm] -> ADP [cytoplasm] + Gemcitabine [cytoplasm] + H+ [cytoplasm] + phosphate [cytoplasm]. Gemcitabine (2,2-difluorodeoxycytidine) Purine nucleoside ABC transporter, no gene assigned.
- 2,2-Difluorodeoxyuridine [cytoplasm] -> 2,2-Difluorodeoxyuridine [extracellular]. 2,2-Difluorodeoxyuridine export, no gene assigned.
- ATP [cytoplasm] + 2-deoxy-D-ribose [extracellular] + H2O [cytoplasm] -> ADP [cytoplasm] + 2-deoxy-D-ribose [cytoplasm] + H+ [cytoplasm] + phosphate [cytoplasm]. Deoxyribose transport via ABC system, encoded by 525337.3.peg.1158 and 525337.3.peg.1159 and 525337.3.peg.1160 and 525337.3.peg.1161.
- H+ [extracellular] + D-serine [extracellular] <-> H+ [cytoplasm] + D-serine [cytoplasm]. d_Serine transport via proton symport, encoded by 525337.3.peg.418.
- H+ [extracellular] + D-lactate [extracellular] <-> H+ [cytoplasm] + D-lactate [cytoplasm]. D-Lactate Transport via Proton Symport, no gene assigned.
- H+ [cytoplasm] + D-lactate [extracellular] + L-malate [cytoplasm] + Sodium [extracellular] <-> H+ [extracellular] + D-lactate [cytoplasm] + L-malate [extracellular] + Sodium [cytoplasm]. Na+ lactate / malate H+ antiporter, encoded by 525337.3.peg.1805.
- 2 H+ [extracellular] + L-lactate [cytoplasm] + L-malate [extracellular] + Sodium [cytoplasm] <-> 2 H+ [cytoplasm] + L-lactate [extracellular] + L-malate [cytoplasm] + Sodium [extracellular]. malate-H+/na1[c]-lactate antiporter, encoded by 525337.3.peg.1805.
- L-lactate [extracellular] <-> L-lactate [cytoplasm]. L-lactate reversible transport reversible, no gene assigned.
- H+ [extracellular] + L-lactate [extracellular] -> H+ [cytoplasm] + L-lactate [cytoplasm]. L-lactate reversible transport in via proton symport irreversible, no gene assigned.
- L-malate [extracellular] + Sodium [extracellular] <-> L-malate [cytoplasm] + Sodium [cytoplasm]. na1[c]/malate symporter, encoded by 525337.3.peg.1805.
- ATP [cytoplasm] + ethanesulfonate [extracellular] + H2O [cytoplasm] -> ADP [cytoplasm] + ethanesulfonate [cytoplasm] + H+ [cytoplasm] + phosphate [cytoplasm]. ethanesulfonate transport via ABC system, encoded by 525337.3.peg.1261 and 525337.3.peg.1262.
- Ethanol [extracellular] + H+ [extracellular] <-> Ethanol [cytoplasm] + H+ [cytoplasm]. ethanol reversible transport via proton symport, no gene assigned.
- ATP [cytoplasm] + Fe2+ [extracellular] + H2O [cytoplasm] -> ADP [cytoplasm] + Fe2+ [cytoplasm] + H+ [cytoplasm] + phosphate [cytoplasm]. iron (II) transport via ABC system, encoded by 525337.3.peg.674.
- ATP [cytoplasm] + Fe3+ [extracellular] + H2O [cytoplasm] -> ADP [cytoplasm] + Fe3+ [cytoplasm] + H+ [cytoplasm] + phosphate [cytoplasm]. iron (III) transport via ABC system (EC 3.6.3.30), no gene assigned.
- Formate [extracellular] <-> Formate [cytoplasm]. formate transport via diffusion, no gene assigned.
- D-Fructose [extracellular] + Phosphoenolpyruvate [cytoplasm] -> D-Fructose 1-phosphate [cytoplasm] + Pyruvate [cytoplasm]. D-fructose transport via PEP:Pyr PTS, encoded by 525337.3.peg.120 and 525337.3.peg.734.
- galactitol [extracellular] + Phosphoenolpyruvate [cytoplasm] -> Galactitol 1-phosphate [cytoplasm] + Pyruvate [cytoplasm]. Galactitol transport via PEP:Pyr PTS, encoded by (525337.3.peg.1822 and 525337.3.peg.1825 and 525337.3.peg.734) or (525337.3.peg.1825 and 525337.3.peg.1838 and 525337.3.peg.734).
- ATP [cytoplasm] + gamma-butyrobetaine [extracellular] + H2O [cytoplasm] -> ADP [cytoplasm] + gamma-butyrobetaine [cytoplasm] + H+ [cytoplasm] + phosphate [cytoplasm]. gbbtn[c] ABC transport, encoded by 525337.3.peg.1293 and 525337.3.peg.1294 and 525337.3.peg.1295.
- D-gluconate [extracellular] + H+ [extracellular] <-> D-gluconate [cytoplasm] + H+ [cytoplasm]. D-gluconate transport via proton symport, reversible, encoded by 525337.3.peg.2714.
- ATP [cytoplasm] + D-glucose [extracellular] + H2O [cytoplasm] -> ADP [cytoplasm] + D-glucose [cytoplasm] + H+ [cytoplasm] + phosphate [cytoplasm]. D-glucose transport via ABC system (EC 3.6.3.17), encoded by 525337.3.peg.460 or 525337.3.peg.468.
- D-glucose [extracellular] + Phosphoenolpyruvate [cytoplasm] -> D-Glucose 6-phosphate [cytoplasm] + Pyruvate [cytoplasm]. D-glucose transport via PEP:Pyr PTS, encoded by 525337.3.peg.1116.
- ATP [cytoplasm] + L-glutamine [extracellular] + H2O [cytoplasm] -> ADP [cytoplasm] + L-glutamine [cytoplasm] + H+ [cytoplasm] + phosphate [cytoplasm]. L-glutamine transport via ABC system (EC 3.6.3.21), encoded by 525337.3.1979_24.peg or 525337.3.2190_25.peg.
- L-glutamate [extracellular] + H+ [extracellular] <-> L-glutamate [cytoplasm] + H+ [cytoplasm]. L-glutamate transport via proton symport, reversible, no gene assigned.
- ATP [cytoplasm] + Glycyl-L-asparagine [extracellular] + H2O [cytoplasm] -> ADP [cytoplasm] + Glycyl-L-asparagine [cytoplasm] + H+ [cytoplasm] + phosphate [cytoplasm]. Glycyl-L-asparagine transport via ABC system, encoded by 525337.3.peg.1144 or (525337.3.peg.1365 and 525337.3.peg.1367 and 525337.3.peg.1368 and 525337.3.peg.1369) or 525337.3.peg.2027 or (525337.3.peg.2294 and 525337.3.peg.2296 and 525337.3.peg.2298 and 525337.3.peg.2299) or 525337.3.peg.256 or 525337.3.peg.2658 or (525337.3.peg.879 and 525337.3.peg.880 and 525337.3.peg.882 and 525337.3.peg.883).
- ATP [cytoplasm] + Glycyl-L-aspartate [extracellular] + H2O [cytoplasm] -> ADP [cytoplasm] + Glycyl-L-aspartate [cytoplasm] + H+ [cytoplasm] + phosphate [cytoplasm]. Glycyl-L-aspartate transport via ABC system, encoded by 525337.3.peg.1144 or (525337.3.peg.1365 and 525337.3.peg.1367 and 525337.3.peg.1368 and 525337.3.peg.1369) or 525337.3.peg.2027 or (525337.3.peg.2294 and 525337.3.peg.2296 and 525337.3.peg.2298 and 525337.3.peg.2299) or 525337.3.peg.256 or 525337.3.peg.2658 or (525337.3.peg.879 and 525337.3.peg.880 and 525337.3.peg.882 and 525337.3.peg.883).
- ATP [cytoplasm] + glycine betaine [extracellular] + H2O [cytoplasm] -> ADP [cytoplasm] + glycine betaine [cytoplasm] + H+ [cytoplasm] + phosphate [cytoplasm]. Glycine betaine transport via ABC system, encoded by (525337.3.peg.1293 and 525337.3.peg.1294 and 525337.3.peg.1295) or (525337.3.peg.1873 and 525337.3.peg.1874).
- ATP [cytoplasm] + Glycerol 3-phosphate [extracellular] + H2O [cytoplasm] -> ADP [cytoplasm] + Glycerol 3-phosphate [cytoplasm] + H+ [cytoplasm] + phosphate [cytoplasm]. sn-Glycerol 3-phosphate transport via ABC system (EC 3.6.3.20), encoded by (525337.3.peg.1048 and 525337.3.peg.1987) or (525337.3.peg.2060 and 525337.3.peg.2061 and 525337.3.peg.2062 and 525337.3.peg.2063) or 525337.3.peg.463.
- ATP [cytoplasm] + Gly-Cys [extracellular] + H2O [cytoplasm] -> ADP [cytoplasm] + Gly-Cys [cytoplasm] + H+ [cytoplasm] + phosphate [cytoplasm]. Gly-Cys ABC transporter, encoded by 525337.3.peg.1144 or (525337.3.peg.1365 and 525337.3.peg.1367 and 525337.3.peg.1368 and 525337.3.peg.1369) or 525337.3.peg.2027 or (525337.3.peg.2294 and 525337.3.peg.2296 and 525337.3.peg.2298 and 525337.3.peg.2299) or 525337.3.peg.256 or 525337.3.peg.2658 or (525337.3.peg.879 and 525337.3.peg.880 and 525337.3.peg.882 and 525337.3.peg.883).
- Glycerol [cytoplasm] <-> Glycerol [extracellular]. Glycerol Transport via Channel, encoded by 525337.3.peg.2373 or 525337.3.peg.2515.
- ATP [cytoplasm] + Glycyl-L-glutamine [extracellular] + H2O [cytoplasm] -> ADP [cytoplasm] + Glycyl-L-glutamine [cytoplasm] + H+ [cytoplasm] + phosphate [cytoplasm]. Glycyl-L-glutamine transport via ABC system, encoded by 525337.3.peg.1144 or (525337.3.peg.1365 and 525337.3.peg.1367 and 525337.3.peg.1368 and 525337.3.peg.1369) or 525337.3.peg.2027 or (525337.3.peg.2294 and 525337.3.peg.2296 and 525337.3.peg.2298 and 525337.3.peg.2299) or 525337.3.peg.256 or 525337.3.peg.2658 or (525337.3.peg.879 and 525337.3.peg.880 and 525337.3.peg.882 and 525337.3.peg.883).
- ATP [cytoplasm] + Glycyl-L-glutamate [extracellular] + H2O [cytoplasm] -> ADP [cytoplasm] + Glycyl-L-glutamate [cytoplasm] + H+ [cytoplasm] + phosphate [cytoplasm]. Glycyl-L-glutamate transport via ABC system, encoded by 525337.3.peg.1144 or (525337.3.peg.1365 and 525337.3.peg.1367 and 525337.3.peg.1368 and 525337.3.peg.1369) or 525337.3.peg.2027 or (525337.3.peg.2294 and 525337.3.peg.2296 and 525337.3.peg.2298 and 525337.3.peg.2299) or 525337.3.peg.256 or 525337.3.peg.2658 or (525337.3.peg.879 and 525337.3.peg.880 and 525337.3.peg.882 and 525337.3.peg.883).
- Glycylleucine [extracellular] + H+ [extracellular] -> Glycylleucine [cytoplasm] + H+ [cytoplasm]. Transport of Glycylleucine by the Apical Pept1 Amino Acid Transporters, encoded by 525337.3.peg.1144 or (525337.3.peg.1365 and 525337.3.peg.1367 and 525337.3.peg.1368 and 525337.3.peg.1369) or 525337.3.peg.2027 or (525337.3.peg.2294 and 525337.3.peg.2296 and 525337.3.peg.2298 and 525337.3.peg.2299) or 525337.3.peg.256 or 525337.3.peg.2658 or (525337.3.peg.879 and 525337.3.peg.880 and 525337.3.peg.882 and 525337.3.peg.883).
- ATP [cytoplasm] + Glycyl-L-methionine [extracellular] + H2O [cytoplasm] -> ADP [cytoplasm] + Glycyl-L-methionine [cytoplasm] + H+ [cytoplasm] + phosphate [cytoplasm]. Glycyl-L-methionine transport via ABC system, encoded by 525337.3.peg.1144 or (525337.3.peg.1365 and 525337.3.peg.1367 and 525337.3.peg.1368 and 525337.3.peg.1369) or 525337.3.peg.2027 or (525337.3.peg.2294 and 525337.3.peg.2296 and 525337.3.peg.2298 and 525337.3.peg.2299) or 525337.3.peg.256 or 525337.3.peg.2658 or (525337.3.peg.879 and 525337.3.peg.880 and 525337.3.peg.882 and 525337.3.peg.883).
- ATP [cytoplasm] + Glycylphenylalanine [extracellular] + H2O [cytoplasm] -> ADP [cytoplasm] + Glycylphenylalanine [cytoplasm] + H+ [cytoplasm] + phosphate [cytoplasm]. Glycyl-L-phenylalanine transport via ABC system, encoded by 525337.3.peg.1144 or (525337.3.peg.1365 and 525337.3.peg.1367 and 525337.3.peg.1368 and 525337.3.peg.1369) or 525337.3.peg.2027 or (525337.3.peg.2294 and 525337.3.peg.2296 and 525337.3.peg.2298 and 525337.3.peg.2299) or 525337.3.peg.256 or 525337.3.peg.2658 or (525337.3.peg.879 and 525337.3.peg.880 and 525337.3.peg.882 and 525337.3.peg.883).